Citrate cycle (TCA cycle) - Blattabacterium sp. DPU
KEGG pathway blad00020
Organism: Blattabacterium sp. DPU (Prokaryotes > Bacteria > Bacteroidota > Blattabacterium)
The steps and any description are KEGG's general ones. This genome's genes are matched to them by orthology.
Class: Metabolism > Carbohydrate metabolism

The citrate cycle (TCA cycle, Krebs cycle) is an important aerobic pathway for the final steps of the oxidation of carbohydrates and fatty acids. The cycle starts with acetyl-CoA, the activated form of acetate, derived from glycolysis and pyruvate oxidation for carbohydrates and from beta oxidation of fatty acids. The two-carbon acetyl group in acetyl-CoA is transferred to the four-carbon compound of oxaloacetate to form the six-carbon compound of citrate. In a series of reactions two carbons in citrate are oxidized to CO2 and the reaction pathway supplies NADH for use in the oxidative phosphorylation and other metabolic processes. The pathway also supplies important precursor metabolites including 2-oxoglutarate. At the end of the cycle the remaining four-carbon part is transformed back to oxaloacetate. According to the genome sequence data, many organisms seem to lack genes for the full cycle, but contain genes for specific segments.

Citrate cycle (TCA cycle, Krebs cycle) (module M00009, complete in this genome):
1. Acetyl-CoA + Oxaloacetate <=> Citrate. Citrate + CoA <=> Acetyl-CoA + H2O + Oxaloacetate (R00351, EC 2.3.3.1). Catalysed by citrate synthase: G9C01_02975.
2. Citrate <=> Isocitrate. Citrate <=> cis-Aconitate + H2O (R01325, EC 4.2.1.3). Catalysed by aconitate hydratase A / 2-methylisocitrate dehydratase: G9C01_00400. Then: Isocitrate <=> cis-Aconitate + H2O (R01900, EC 4.2.1.3). Catalysed by aconitate hydratase A / 2-methylisocitrate dehydratase: G9C01_00400. Alternatively: Citrate <=> Isocitrate (R01324, EC 4.2.1.3). Catalysed by aconitate hydratase A / 2-methylisocitrate dehydratase: G9C01_00400.
3. Isocitrate => 2-Oxoglutarate. Isocitrate + NADP+ <=> Oxalosuccinate + NADPH + H+ (R01899, EC 1.1.1.42). Catalysed by isocitrate dehydrogenase: G9C01_01665. Then: Oxalosuccinate <=> 2-Oxoglutarate + CO2 (R00268, EC 1.1.1.42). Catalysed by isocitrate dehydrogenase: G9C01_01665. Alternatively: Isocitrate + NADP+ <=> 2-Oxoglutarate + CO2 + NADPH + H+ (R00267, EC 1.1.1.42). Catalysed by isocitrate dehydrogenase: G9C01_01665.
4. 2-Oxoglutarate + Enzyme N6-(lipoyl)lysine => [Dihydrolipoyllysine-residue succinyltransferase] S-succinyldihydrolipoyllysine. 2-Oxoglutarate + Thiamin diphosphate <=> 3-Carboxy-1-hydroxypropyl-ThPP + CO2 (R00621, EC 1.2.4.2). Catalysed by 2-oxoglutarate dehydrogenase E1 component: G9C01_00165. Then: 3-Carboxy-1-hydroxypropyl-ThPP + Enzyme N6-(lipoyl)lysine <=> [Dihydrolipoyllysine-residue succinyltransferase] S-succinyldihydrolipoyllysine + Thiamin diphosphate (R03316, EC 1.2.4.2). Catalysed by 2-oxoglutarate dehydrogenase E1 component: G9C01_00165. Alternatively: 2-Oxoglutarate + Enzyme N6-(lipoyl)lysine <=> [Dihydrolipoyllysine-residue succinyltransferase] S-succinyldihydrolipoyllysine + CO2 (R01700, EC 1.2.4.2). Catalysed by 2-oxoglutarate dehydrogenase E1 component: G9C01_00165.
5. [Dihydrolipoyllysine-residue succinyltransferase] S-succinyldihydrolipoyllysine <=> Succinyl-CoA + Enzyme N6-(dihydrolipoyl)lysine. Succinyl-CoA + Enzyme N6-(dihydrolipoyl)lysine <=> CoA + [Dihydrolipoyllysine-residue succinyltransferase] S-succinyldihydrolipoyllysine (R02570, EC 2.3.1.61). Catalysed by 2-oxoglutarate dehydrogenase E2 component (dihydrolipoamide succinyltransferase): odhB (G9C01_00160), G9C01_00360.
6. Enzyme N6-(dihydrolipoyl)lysine <=> Enzyme N6-(lipoyl)lysine. Enzyme N6-(dihydrolipoyl)lysine + NAD+ <=> Enzyme N6-(lipoyl)lysine + NADH + H+ (R07618, EC 1.8.1.4). Catalysed by dihydrolipoyl dehydrogenase: lpdA (G9C01_01040), lpdA (G9C01_01375).
7. Succinyl-CoA <=> Succinate. ATP + Succinate + CoA <=> ADP + Orthophosphate + Succinyl-CoA (R00405, EC 6.2.1.5). Catalysed by succinyl-CoA synthetase alpha subunit: sucD (G9C01_00505); succinyl-CoA synthetase beta subunit: sucC (G9C01_00140).
8. Succinate <=> Fumarate. Quinone + Succinate <=> Hydroquinone + Fumarate (R02164, EC 1.3.5.1). Catalysed by succinate dehydrogenase flavoprotein subunit: G9C01_01065; succinate dehydrogenase iron-sulfur subunit: G9C01_01070; succinate dehydrogenase cytochrome b subunit: G9C01_01060.
9. Fumarate <=> (S)-Malate. (S)-Malate <=> Fumarate + H2O (R01082, EC 4.2.1.2). Catalysed by fumarate hydratase, class II: fumC (G9C01_02955).
10. (S)-Malate <=> Oxaloacetate. (S)-Malate + NAD+ <=> Oxaloacetate + NADH + H+ (R00342, EC 1.1.1.37). Catalysed by malate dehydrogenase: mdh (G9C01_00265).

Pyruvate oxidation, pyruvate => acetyl-CoA (module M00307, complete in this genome):
1. Pyruvate + Thiamin diphosphate => 2-(alpha-Hydroxyethyl)thiamine diphosphate. Pyruvate + Thiamin diphosphate <=> 2-(alpha-Hydroxyethyl)thiamine diphosphate + CO2 (R00014, EC 1.2.4.1). Catalysed by pyruvate dehydrogenase E1 component subunit alpha: pdhA (G9C01_00800); pyruvate dehydrogenase E1 component subunit beta: G9C01_02500.
2. 2-(alpha-Hydroxyethyl)thiamine diphosphate + Enzyme N6-(lipoyl)lysine <=> [Dihydrolipoyllysine-residue acetyltransferase] S-acetyldihydrolipoyllysine + Thiamin diphosphate (R03270, EC 1.2.4.1). Catalysed by pyruvate dehydrogenase E1 component subunit alpha: pdhA; pyruvate dehydrogenase E1 component subunit beta: G9C01_02500.
3. [Dihydrolipoyllysine-residue acetyltransferase] S-acetyldihydrolipoyllysine <=> Acetyl-CoA + Enzyme N6-(dihydrolipoyl)lysine. Acetyl-CoA + Enzyme N6-(dihydrolipoyl)lysine <=> CoA + [Dihydrolipoyllysine-residue acetyltransferase] S-acetyldihydrolipoyllysine (R02569, EC 2.3.1.12). Catalysed by pyruvate dehydrogenase E2 component (dihydrolipoyllysine-residue acetyltransferase): G9C01_00795.
* Alternative to steps 1-3: Pyruvate => Acetyl-CoA. Pyruvate + CoA + NAD+ <=> Acetyl-CoA + CO2 + NADH + H+ (R00209, EC 1.2.1.104). Catalysed by pyruvate dehydrogenase E1 component subunit alpha: pdhA; pyruvate dehydrogenase E1 component subunit beta: G9C01_02500; dihydrolipoyl dehydrogenase: lpdA; pyruvate dehydrogenase E2 component (dihydrolipoyllysine-residue acetyltransferase): G9C01_00795.
4. Enzyme N6-(dihydrolipoyl)lysine <=> Enzyme N6-(lipoyl)lysine. Reaction R07618 (lpdA), as in step 6 of module M00009.

Further reactions:
* Oxaloacetate => Phosphoenolpyruvate. ATP + Oxaloacetate <=> ADP + Phosphoenolpyruvate + CO2 (R00341, EC 4.1.1.49). Catalysed by phosphoenolpyruvate carboxykinase (ATP): G9C01_00690.

Modules complete in this genome:
* Citrate cycle, first carbon oxidation, oxaloacetate => 2-oxoglutarate (M00010)
* Citrate cycle, second carbon oxidation, 2-oxoglutarate => oxaloacetate (M00011)
* Gluconeogenesis, oxaloacetate => fructose-6P (M00003)
* Citrate cycle (TCA cycle, Krebs cycle) (M00009)
* Pyruvate oxidation, pyruvate => acetyl-CoA (M00307)
